Pentose phosphate pathway in Bacteroides fragilis 3 1 12
Subsystem of AGORA2 Bacteroides fragilis 3 1 12, a genome-scale metabolic model of Bacteroides fragilis 3 1 12, version 2.01. It holds 17 reactions and 16 genes.

1. Deoxyribokinase, EC 2.7.1.15
   ATP + 2-deoxy-D-ribose => 2-deoxy-D-ribose 5-phosphate(2-) + ADP + proton  (cytosol)
   Genes: 457424.5.peg.4078

2. 2-Deoxy-D-ribose-5-phosphate acetaldehyde-lyase, EC 4.1.2.4
   2-deoxy-D-ribose 5-phosphate(2-) <=> Acetaldehyde + Glyceraldehyde 3-phosphate  (cytosol)
   Genes: 457424.5.peg.2825

3. Transaldolase, EC 2.2.1.2
   Glyceraldehyde 3-phosphate + Sedoheptulose 7-phosphate <=> D-Erythrose 4-phosphate + D-Fructose 6-phosphate  (cytosol)
   Genes: 457424.5.3289_41.peg

4. Sedoheptulose 1,7-bisphosphate D-glyceraldehyde-3-phosphate-lyase, EC 4.1.2.13
   Sedoheptulose 1,7-bisphosphate <=> Dihydroxyacetone phosphate + D-Erythrose 4-phosphate  (cytosol)
   Genes: 457424.5.peg.3297 or 457424.5.peg.3346

5. Transketolase, EC 2.2.1.1
   D-Erythrose 4-phosphate + D-xylulose 5-phosphate(2-) <=> D-Fructose 6-phosphate + Glyceraldehyde 3-phosphate  (cytosol)
   Genes: 457424.5.317_42.peg

6. Transketolase, EC 2.2.1.1
   alpha-D-Ribose 5-phosphate + D-xylulose 5-phosphate(2-) <=> Glyceraldehyde 3-phosphate + Sedoheptulose 7-phosphate  (cytosol)
   Genes: 457424.5.317_42.peg

7. ATPSedoheptulose 7-phosphate 1-phosphotransferase, EC 2.7.1.11
   ATP + Sedoheptulose 7-phosphate => ADP + proton + Sedoheptulose 1,7-bisphosphate  (cytosol)
   Genes: 457424.5.peg.2760 or 457424.5.peg.3524

8. 2-dehydro-3-deoxy-phosphogluconate aldolase, EC 4.1.2.14
   2-Dehydro-3-deoxy-D-gluconate 6-phosphate => Glyceraldehyde 3-phosphate + Pyruvate  (cytosol)

9. beta-D-Glucose-6-phosphateNADP+ 1-oxoreductase, EC 1.1.1.49
   beta-D-glucose 6-phosphate + Nicotinamide adenine dinucleotide phosphate <=> 6-phospho-D-glucono-1,5-lactone + proton + Nicotinamide adenine dinucleotide phosphate - reduced  (cytosol)
   Genes: 457424.5.513_46.peg

10. 6-Phosphogluconolactonase, EC 3.1.1.31
   6-phospho-D-glucono-1,5-lactone + Water => 6-Phospho-D-gluconate + proton  (cytosol)
   Genes: 457424.5.514_31.peg

11. Phosphogluconate Dehydrogenase, EC 1.1.1.351, 1.1.1.44
   6-Phospho-D-gluconate + Nicotinamide adenine dinucleotide phosphate => Carbon dioxide + Nicotinamide adenine dinucleotide phosphate - reduced + D-ribulose 5-phosphate(2-)  (cytosol)
   Genes: 457424.5.512_18.peg

12. Ribulose 5-Phosphate 3-Epimerase, EC 5.1.3.1
   D-ribulose 5-phosphate(2-) <=> D-xylulose 5-phosphate(2-)  (cytosol)
   Genes: 457424.5.peg.3658

13. Ribose-5-Phosphate Isomerase, EC 5.3.1.6
   alpha-D-Ribose 5-phosphate <=> D-ribulose 5-phosphate(2-)  (cytosol)
   Genes: 457424.5.316_40.peg or 457424.5.3888_39.peg

14. glucose 6-phosphate dehydrogenase
   D-Glucose 6-phosphate + Nicotinamide adenine dinucleotide phosphate => 6-phospho-D-glucono-1,5-lactone + proton + Nicotinamide adenine dinucleotide phosphate - reduced  (cytosol)
   Genes: 457424.5.513_46.peg

15. Ribokinase, EC 2.7.1.15
   ATP + D-ribose => ADP + proton + alpha-D-Ribose 5-phosphate  (cytosol)
   Genes: 457424.5.peg.4078

16. Phosphoribosylpyrophosphate Synthetase, EC 2.7.6.1
   ATP + alpha-D-Ribose 5-phosphate <=> AMP + proton + 5-Phospho-alpha-D-ribose 1-diphosphate  (cytosol)
   Genes: 457424.5.peg.1249

17. Xylulokinase, EC 2.7.1.17
   ATP + D-xylulose => ADP + proton + D-xylulose 5-phosphate(2-)  (cytosol)
   Genes: 457424.5.peg.1317